AGORA2 Helicobacter pylori Hp H 11: Aminosugar metabolism
Organism: Helicobacter pylori Hp H 11
10 reactions and 12 genes.
Reactions are grouped by the subsystem they have in other AGORA2 strains.

- N-acetyl-D-glucosamine 6-phosphate(2-) ⇌ N-Acetyl-D-glucosamine 1-phosphate in the cytoplasm. Phosphoacetylglucosamine Mutase (EC 5.4.2.3), encoded by AYS41_RS06780 or WP_001172255.1.
- N-Acetyl-D-glucosamine 1-phosphate + H+ + UTP → Diphosphate + UDP-N-acetyl-alpha-D-glucosamine(2-) in the cytoplasm. UDP-N-Acetylglucosamine Diphosphorylase (EC 2.7.7.23), encoded by 992064.3.877_5_4.peg.
- UDP-N-acetyl-alpha-D-glucosamine(2-) ⇌ UDP-N-acetyl-D-galactosamine(2-) in the cytoplasm. UDP-N-Acetylglucosamine 4-Epimerase (EC 5.1.3.7), encoded by AYS41_RS02865 or WP_001196176.1.
- (R)-3-Hydroxytetradecanoyl-[acyl-carrier protein] + UDP-N-acetyl-alpha-D-glucosamine(2-) ⇌ acyl carrier protein + UDP-3-O-(3-hydroxytetradecanoyl)-N-acetylglucosamine in the cytoplasm. UDP-N-acetylglucosamine acyltransferase (EC 2.3.1.129), encoded by AYS41_RS07850 or WP_000077956.1.
- Phosphoenolpyruvate + UDP-N-acetyl-alpha-D-glucosamine(2-) ⇌ phosphate + UDP-N-acetyl-3-O-(1-carboxyvinyl)-D-glucosamine in the cytoplasm. UDP-N-acetylglucosamine 1-carboxyvinyltransferase (EC 2.5.1.7), encoded by WP_000346524.1 or AYS41_RS04065.
- N-acetyl-D-mannosamine 6-phosphate(2-) + H2O + Phosphoenolpyruvate → N-Acetylneuraminate 9-phosphate + phosphate in the cytoplasm. N-Acetylneuraminate 9-Phosphate Pyruvate-Lyase (Pyruvate-Phosphorylating) (EC 2.5.1.57), encoded by WP_000655159.1.
- N-acetyl-D-mannosamine + H2O + Phosphoenolpyruvate → N-acetylneuraminate + phosphate in the cytoplasm. N-acetylneuraminate synthase (EC 2.5.1.56, 4.1.3.19), encoded by WP_000655159.1.
- N-acetylneuraminate + CTP → CMP-N-acetyl-beta-neuraminate(2-) + Diphosphate in the cytoplasm. CMP Sialic Acid Synthase (EC 2.7.7.43), encoded by AYS41_RS06390.
- UDP-glucosamine ⇌ UDP-galactosamine in the cytoplasm. UDPglucosamine 4-epimerase, encoded by WP_001196176.1 or AYS41_RS02865.
- D-Fructose 6-phosphate + L-glutamine → D-Glucosamine 6-phosphate + L-glutamate in the cytoplasm. Glutamine-Fructose-6-Phosphate Transaminase (EC 2.6.1.16), encoded by 992064.3.136.peg.